32022.895 (emmamglass/Bacterial_Pathogens_GENRE_Database): genome-scale metabolic model of Campylobacter jejuni subsp. jejuni
File 32022.895.sbml in the GitHub repository emmamglass/Bacterial_Pathogens_GENRE_Database.

The model has 945 reactions, 1017 metabolites and 689 genes. Metabolites by compartment: cytosol 977, extracellular 40.
The model file names no subsystems; reactions are grouped by the subsystem or pathway that their identifiers have in BiGG, VMH, KEGG or MetaCyc, so a group may be only a fragment of its pathway.

Subsystems (reactions, genes):
- Reactions with no subsystem: 114, 119
- Purine metabolism: 74, 82
- Fatty acid biosynthesis: 41, 10
- Exchange and demand reactions: 41, 0
- Pyrimidine metabolism: 40, 50
- Transport: 36, 0
- Arginine and proline metabolism: 26, 21
- Aminoacyl-tRNA biosynthesis: 21, 26
- Amino sugar and nucleotide sugar metabolism: 21, 19
- Lipopolysaccharide biosynthesis: 21, 26
- Cysteine and methionine metabolism: 20, 18
- Ubiquinone and other terpenoid-quinone biosynthesis: 19, 17
- Folate biosynthesis: 19, 16
- Glycolysis / Gluconeogenesis: 19, 21
- Porphyrin and chlorophyll metabolism: 18, 22
- Phenylalanine, tyrosine and tryptophan biosynthesis: 18, 21
- Glycine, serine and threonine metabolism: 16, 18
- Valine, leucine and isoleucine biosynthesis: 16, 9
- Glycerophospholipid metabolism: 15, 11
- Alanine, aspartate and glutamate metabolism: 14, 16
- Pantothenate and CoA biosynthesis: 13, 11
- Terpenoid backbone biosynthesis: 12, 10
- Lysine biosynthesis: 11, 13
- Nicotinate and nicotinamide metabolism: 11, 13
- Citrate cycle (TCA cycle): 11, 19
- Pentose phosphate pathway: 10, 13
- Vitamin B6 metabolism: 10, 6
- Selenocompound metabolism: 10, 20
- Histidine metabolism: 10, 12
- Valine, leucine and isoleucine degradation: 10, 4
- Riboflavin metabolism: 9, 7
- Thiamine metabolism: 9, 11
- Pyruvate metabolism: 8, 9
- Nitrogen metabolism: 8, 16
- Aminobenzoate degradation: 8, 8
- Propanoate metabolism: 8, 7
- Fructose and mannose metabolism: 7, 9
- Biotin metabolism: 7, 7
- Peptidoglycan biosynthesis: 7, 12
- Starch and sucrose metabolism: 7, 6
- Glutathione metabolism: 7, 7
- Glyoxylate and dicarboxylate metabolism: 7, 17
- Phenylalanine metabolism: 6, 9
- Sulfur metabolism: 6, 8
- One carbon pool by folate: 6, 7
- Glucosinolate biosynthesis: 6, 1
- Methane metabolism: 6, 6
- Inositol phosphate metabolism: 5, 2
- Glycerolipid metabolism: 5, 8
- Chlorocyclohexane and chlorobenzene degradation: 5, 1
- Nitrotoluene degradation: 4, 6
- Streptomycin biosynthesis: 4, 4
- Tryptophan metabolism: 4, 7
- D-Glutamine and D-glutamate metabolism: 3, 3
- D-Alanine metabolism: 3, 4
- Drug metabolism - cytochrome P450: 3, 1
- beta-Alanine metabolism: 2, 3
- Phenylpropanoid biosynthesis: 2, 1
- molybdenum cofactor biosynthesis: 2, 7
- Ether lipid metabolism: 2, 1
- alpha-Linolenic acid metabolism: 2, 1
- Carbon fixation in photosynthetic organisms: 2, 2
- Galactose metabolism: 2, 3
- Taurine and hypotaurine metabolism: 2, 2
- Styrene degradation: 2, 3
- Benzoate degradation: 2, 3
- Tyrosine metabolism: 2, 2
- Drug metabolism - other enzymes: 2, 3
- Cyanoamino acid metabolism: 2, 1
- Fluorobenzoate degradation: 2, 1
- Toluene degradation: 2, 1
- Chloroalkane and chloroalkene degradation: 2, 3
- Naphthalene degradation: 2, 1
- Fatty Acid Degradation: 2, 2
- Butirosin and neomycin biosynthesis: 1, 1
- Biosynthesis of unsaturated fatty acids: 1, 2
- Arachidonic acid metabolism: 1, 1
- Linoleic acid metabolism: 1, 1
- Biosynthesis of ansamycins: 1, 1
- Steroid degradation: 1, 1
- beta-alanine biosynthesis II: 1, 1
- Zeatin biosynthesis: 1, 1
- Pentose and glucuronate interconversions: 1, 1
- Xylene degradation: 1, 2
- Kdo transfer to lipid IVA III (Chlamydia): 1, 4
- cyanate degradation: 1, 1
- N-Glycan biosynthesis: 1, 1
- Polyketide sugar unit biosynthesis: 1, 1
- C5-Branched dibasic acid metabolism: 1, 2
- Ascorbate and aldarate metabolism: 1, 1
- S-methyl-5'-thioadenosine degradation III: 1, 1
- trehalose degradation I (low osmolarity): 1, 1
- Metabolism of xenobiotics by cytochrome P450: 1, 1
- Retinol metabolism: 1, 1
- Penicillin and cephalosporin biosynthesis: 1, 1
- Phosphonate and phosphinate metabolism: 1, 1
- base-degraded thiamine salvage: 1, 1
- superpathway of seleno-compound metabolism: 1, 1
- superpathway of (Kdo)2-lipid A biosynthesis: 1, 1
- Sphingolipid metabolism: 1, 1
- indolmycin biosynthesis: 1, 0
- L-lysine biosynthesis I: 1, 0
- lovastatin biosynthesis: 1, 0
- superpathway of L-arginine, putrescine, and 4-aminobutanoate degradation: 1, 0
- hydrogen sulfide biosynthesis II (mammalian): 1, 0
- L-methionine biosynthesis IV (archaea): 1, 0
- archaetidylserine and archaetidylethanolamine biosynthesis: 1, 0
- C4 photosynthetic carbon assimilation cycle, NAD-ME type: 1, 0

Biomass reaction Biomass Reaction: 0.4 Protein biosynthesis + 0.15 RNA transcription + 0.05 DNA replication + 0.05 Lipid + 0.2 Cofactor Pool + 20 H2O + 20 ATP => Biomass + 20 ADP + 20 Phosphate